Lactobacillus_reuteri_CF48_3A_ (opencobra/cobratoolbox), a genome-scale metabolic model of Limosilactobacillus reuteri CF48-3A: subsystems with one or two reactions

Benzoate degradation
- 2-Hydroxymuconate <=> 4-Oxalocrotonate in the cytosol. 4-oxalocrotonate tautomerase, encoded by 525341.3.peg.1235.

Aminobenzoate degradation
- 4-nitrophenyl phosphate(2-) + H2O => H+ + phosphate + 4-Hydroxynitrobenzene, p-Nitrophenol in the cytosol. 4-Nitrophenyl phosphate phosphohydrolase, encoded by 525341.3.peg.7.
- Benzamide + H2O => benzoate + Ammonium in the cytosol. Acylamide aminohydrolase, encoded by 525341.3.peg.550.

Tropane, piperidine and pyridine alkaloid biosynthesis
- L-allysine => H2O + H+ + 1-piperideine-6-carboxylate in the cytosol. 2-Aminoadipate 6-semialdehyde (EC 1.2.1.31, 1.4.1.18), no gene assigned.

Tryptophan metabolism
- 2 Acetyl-CoA <=> Acetoacetyl-CoA + CoA in the cytosol. Acetyl Coenzyme A C-Acetyltransferase (EC 2.3.1.9), encoded by 525341.3.peg.260 or 525341.3.peg.260.

Glutathione metabolism
- L-cysteinylglycine + H2O => L-cysteine + Glycine in the cytosol. Alanyl Aminopeptidase (Cys-Gly) (EC 3.4.11.1, 3.4.11.2, 3.4.11.23), encoded by 525341.3.peg.1686 or 525341.3.peg.643.
- ATP + L-cysteine + L-glutamate(1-) => ADP + gamma-L-Glutamyl-L-cysteine + H+ + phosphate in the cytosol. Gamma-Glutamylcysteine Synthetase (EC 6.3.2.2), encoded by 525341.3.peg.268 or 525341.3.peg.653.

Biotin metabolism
- Biotinyl-5-AMP + Diphosphate => ATP + Biotin + H+ in the cytosol. biotin-[acetyl-CoA-carboxylase] ligase, irreversible, encoded by 525341.3.peg.929.
- Holocarboxylase (biotin covalent bound to Lys residue of apoC) + ATP + Bicarbonate => ADP + Carboxybiotin-carboxyl-carrier protein + H+ + phosphate in the cytosol. biotin-carboxyl-carrier-protein:carbon-dioxide ligase (ADP-forming), encoded by 525341.3.peg.1440 and 525341.3.peg.1442 and 525341.3.peg.929.

Nucleotide sugar metabolism
- dTTP + D-Glucose 1-phosphate + H+ => dTDP-glucose(2-) + Diphosphate in the cytosol. Glucose-1-Phosphate Thymidylyltransferase (EC 2.7.7.24), encoded by 525341.3.peg.616.
- dTDP-glucose(2-) => dTDP-4-dehydro-6-deoxy-alpha-D-glucose(2-) + H2O in the cytosol. DTDPglucose 4, 6-Dehydratase (EC 4.2.1.46), encoded by (525341.3.peg.1255 and 525341.3.peg.1256) or (525341.3.peg.613 and 525341.3.peg.614).

tRNA Charging
- L-Glutamyl-tRNA(Glu) + H+ + NADPH => L-Glutamate 1-semialdehyde + NADP+ + tRNA (Glu) in the cytosol. glutamyl-tRNA reductase (EC 1.2.1.70), encoded by 525341.3.peg.77.
- ATP + L-glutamate(1-) + tRNA (Glu) => AMP + L-Glutamyl-tRNA(Glu) + Diphosphate in the cytosol. Glutamyl-tRNA synthetase (EC 6.1.1, 6.1.1.17, 6.1.1.24), encoded by 525341.3.peg.1837.

Tetrahydrobiopterin metabolism
- GTP + H2O => 7,8-dihydroneopterin 3-triphosphate(4-) + Formate + H+ in the cytosol. GTP Cyclohydrolase I (EC 3.5.4.16), encoded by 525341.3.peg.777.

Miscellaneous
- CO2 + H2O <=> H+ + Bicarbonate in the cytosol. Carboxylic Acid Dissociation, no gene assigned.

Histidine metabolism
- H2O + Indole-3-acetamide => indole-3-acetate + Ammonium in the cytosol. iad[c] amidohydrolase, encoded by 525341.3.peg.550.

Phenylalanine metabolism
- L-Arogenate + Oxaloacetate <=> L-aspartate(1-) + Prephenate in the cytosol. L-arogenate:2-oxoglutarate aminotransferase, encoded by 525341.3.peg.1838 or 525341.3.peg.251.
- 2-Oxoglutarate + L-phenylalanine <=> L-glutamate(1-) + keto-phenylpyruvate in the cytosol. Phenylalanine Transaminase (EC 2.6.1.1, 2.6.1.5, 2.6.1.57), encoded by 525341.3.peg.1838 or 525341.3.peg.251.

Unassigned
- H+ + Oxaloacetate => CO2 + pyruvate in the cytosol. Oxaloacetate Decarboxylase (EC 1.1.1.38, 1.1.1.40, 4.1.1.3), encoded by 525341.3.peg.680.
- ATP + D-glycerate => 3-Phospho-D-glycerate + ADP + H+ in the cytosol. ATP:(R)-Glycerate 3-Phosphotransferase Ec:2.7.1.31, encoded by 525341.3.peg.1391.

Oxidative phosphorylation
- H2O + Diphosphate => H+ + 2 phosphate in the cytosol. Inorganic Diphosphatase (EC 3.6.1.1), encoded by 525341.3.peg.827.

Lipoate metabolism
- ATP + Lipoate <=> lipoyl-AMP(1-) + Diphosphate in the cytosol. RE1944 (EC 2.7.7.63, 6.3.1.20), encoded by 525341.3.peg.104 or 525341.3.peg.1070.

Others
- 5-Hydroxyisourate + H2O <=> (R)-Allantoin + CO2 in the cytosol. RE3351C, no gene assigned.
- H2O + Peptide-L-methionine + Oxidized thioredoxin <=> Peptide-L-methionine (R)-S-oxide + Reduced thioredoxin in the cytosol. Peptide-methionine thioredoxin-disulfide S-oxidoreductase, encoded by 525341.3.peg.1108.

ROS detoxification
- Hydrogen peroxide + Reduced thioredoxin => 2 H2O + Oxidized thioredoxin in the cytosol. hydrogen peroxide reductase (thioredoxin) (EC 1.11.1.15, 1.11.1.16), encoded by 525341.3.peg.1494 and 525341.3.peg.150.

Sulfur metabolism
- H+ + NADPH + Oxidized thioredoxin <=> NADP+ + Reduced thioredoxin in the cytosol. Thioredoxin reductase (EC 1.8.1.9), encoded by 525341.3.peg.125 or 525341.3.peg.521.

Tyrosine metabolism
- 2-Oxoglutarate + L-tyrosine <=> 3-(4-hydroxyphenyl)pyruvate + L-glutamate(1-) in the cytosol. Tyrosine Transaminase (EC 2.6.1.1, 2.6.1.5, 2.6.1.57), encoded by 525341.3.peg.1838 or 525341.3.peg.251.